One subsystem of Path2Models BMID000000142245, a genome-scale metabolic model of Chlamydia trachomatis IU824: 5 reactions and 2 genes.
The model assigns no subsystems; reactions are grouped by the KEGG pathway of their KEGG reaction, so a group may be only a fragment of its pathway. Arrows are two-way because the pipeline did not curate directions.

1. 3'-Phospho-5'-adenylyl sulfate 3'-phosphohydrolase, EC 3.1.3.7
   H2O + 3'-phosphoadenosine-5'-phosphosulfate <=> adenosine 5'-phosphosulfate + phosphate  (intracellular)
   Genes: BN197_7841

2. ATP:adenylylsulfate 3'-phosphotransferase, EC 2.7.1.25
   H(+) + 3'-phosphoadenosine-5'-phosphosulfate + ADP <=> adenosine 5'-phosphosulfate + ATP  (intracellular)
   Genes: BN197_7841

3. hydrogen-sulfide:NADP+ oxidoreductase, EC 1.8.1.2, 1.8.2.2
   3 H2O + 3 NADP(+) + hydrogen sulfide <=> 3 H(+) + 3 NADPH + HSO(3)(-)  (intracellular)
   Genes: BN197_4411

4. Hydrogen-sulfide:ferredoxin oxidoreductase, EC 1.8.7.1
   8 H(+) + 3 reduced ferredoxin + HSO(3)(-) <=> 3 oxidized ferredoxin + 3 H2O + hydrogen sulfide  (intracellular)
   Genes: BN197_4411

5. hydrogen-sulfide:acceptor oxidoreductase, EC 1.8.99.1
   3 H2O + hydrogen sulfide + an oxidized electron acceptor <=> 6 H(+) + AH2 + HSO(3)(-)  (intracellular)
   Genes: BN197_4411

Subsystem: Sulfur metabolism